A KEGG organism pathway
Organism: Francisella tularensis subsp. holarctica FTT_1 (Prokaryotes > Bacteria > other Gammaproteobacteria > Francisella)
Genes are placed on KEGG's reference pathway by orthology. The organism may not use every step.

## Genes
DA46_891: iucA / IucC family protein [K28702; EC 6.3.2.-]
DA46_889: hypothetical protein [K28703; EC 4.1.1.-]

Name of this pathway: Biosynthesis of various siderophores - Francisella tularensis subsp. holarctica FTT_1
KEGG pathway ftc00975
Class: Metabolism > Biosynthesis of other secondary metabolites

## Modules complete in this genome
Rhizoferrin biosynthesis, ornithine + citrate => rhizoferrin (M01057)
